Vitamin A metabolism in Staphylococcus epidermidis NIH05005
Subsystem of AGORA2 Staphylococcus epidermidis NIH05005, a genome-scale metabolic model of Staphylococcus epidermidis NIH05005, version 2.01. It holds 4 reactions and 8 genes.

1. Retinol Dehydrogenase (All-Trans) (RDH1), EC 1.1.1.1, 1.1.1.105
   NAD+ + All-trans-Retinol ⇌ H+ + NADH + All-trans-Retinal  (cytosol)
   Genes: HMPREF9974_RS00190 or WP_000857159.1 or HMPREF9974_RS10525 or HMPREF9974_RS11285 or WP_002484496.1

2. Retinol Isomerase (11-Cis) (RETI1), EC 5.2.1.7
   All-trans-Retinol ⇌ 11-cis-retinol  (cytosol)
   Genes: tpiA [WP_001829574.1]

3. Long-Chain-Alcohol O-Fatty-Acyltransferase (HMR_6671), EC 2.3.1.75, 2.3.1.76, 2.3.1.135
   Palmitoyl-CoA (n-C16:0CoA) + 11-cis-retinol ⇌ 11-Cis-Retinyl-Palmitate + CoA  (cytosol)
   Genes: HMPREF9974_RS11205 or pta [WP_001832032.1]

4. Acyl-CoA:retinol O-acyltransferase (RTNLAT)
   Acyl coenzyme A + All-trans-Retinol ⇌ Retinyl Ester + CoA + H+  (cytosol)
   Genes: pta [WP_001832032.1] or HMPREF9974_RS11205

Genes: HMPREF9974_RS11205, pta, HMPREF9974_RS00190, WP_000857159.1, HMPREF9974_RS10525, HMPREF9974_RS11285, WP_002484496.1, tpiA